One subsystem of bin26.mdl (vicru93/Community-scale-metabolic-modelling-in-AD), a genome-scale metabolic model of an organism or community that the file does not name: 7 reactions and 20 genes.
The model file names no subsystems; reactions are grouped by the subsystem or pathway that their identifiers have in BiGG, VMH, KEGG or MetaCyc, so a group may be only a fragment of its pathway.

1. potassium irreversible transport via proton symporter, EC 2.A.37.-.-
   H+ [extracellular space] + K+ [extracellular space] ⇌ H+ [cytosol] + K+ [cytosol]
   Genes: (Anotacion_Arquea_Bin26_A6.CDS.970 and Anotacion_Arquea_Bin26_A6.CDS.970_mRNA and Anotacion_Arquea_Bin26_A6.CDS.969_mRNA and Anotacion_Arquea_Bin26_A6.CDS.969) or (Anotacion_Arquea_Bin26_A6.CDS.69 and Anotacion_Arquea_Bin26_A6.CDS.69_mRNA and Anotacion_Arquea_Bin26_A6.CDS.1884 and Anotacion_Arquea_Bin26_A6.CDS.1884_mRNA)

2. Copper-transporting ATPase, EC 3.6.3.-, 3.6.3.4
   H2O [cytosol] + ATP [cytosol] + Cu2+ [cytosol] → ADP [cytosol] + Phosphate [cytosol] + Cu2+ [extracellular space] + H+ [cytosol]
   Genes: Anotacion_Arquea_Bin26_A6.CDS.1072 and Anotacion_Arquea_Bin26_A6.CDS.1658 and Anotacion_Arquea_Bin26_A6.CDS.1660 and Anotacion_Arquea_Bin26_A6.CDS.1048

3. Proton sodium antiport
   H+ [cytosol] + Na+ [extracellular space] ⇌ H+ [extracellular space] + Na+ [cytosol]
   Genes: (Anotacion_Arquea_Bin26_A6.CDS.1372_mRNA and Anotacion_Arquea_Bin26_A6.CDS.1372) or (Anotacion_Arquea_Bin26_A6.CDS.153 and Anotacion_Arquea_Bin26_A6.CDS.153_mRNA)

4. iron (II) transport via diffusion (extracellular to periplasm)
   Fe2+ [cytosol] ⇌ Fe2+ [extracellular space]
   Genes: Anotacion_Arquea_Bin26_A6.CDS.5 and Anotacion_Arquea_Bin26_A6.CDS.1044 and Anotacion_Arquea_Bin26_A6.CDS.1044_mRNA and Anotacion_Arquea_Bin26_A6.CDS.5_mRNA

5. Mercury (Hg+2) ABC transporter (periplasm)
   H2O [cytosol] + ATP [cytosol] + Hg2+ [cytosol] → ADP [cytosol] + Phosphate [cytosol] + H+ [cytosol] + Hg2+ [extracellular space]
   Genes: Anotacion_Arquea_Bin26_A6.CDS.1072 and Anotacion_Arquea_Bin26_A6.CDS.1658 and Anotacion_Arquea_Bin26_A6.CDS.1660 and Anotacion_Arquea_Bin26_A6.CDS.1048

6. ATP phosphohydrolase (ferric-ion-transporting), EC 3.6.3.30
   H2O [cytosol] + ATP [cytosol] + fe3 [extracellular space] → ADP [cytosol] + Phosphate [cytosol] + H+ [cytosol] + fe3 [cytosol]

7. enterobactin Fe(III) binding (spontaneous)
   Enterobactin + fe3 ⇌ Fe-enterochlin  (extracellular space)

Subsystem: Inorganic Ion Transport and Metabolism